Cardiolipin Biosynthesis CL(13:0/13:0/15:0/i-15:0) (PW308746)

Organism: Mus musculus
Category: Metabolic
Propagated by homology from PW226786

Summary
Cardiolipin (CL) is an important component of the inner mitochondrial membrane where it constitutes about 20% of the total lipid composition. It is essential for the optimal function of numerous enzymes that are involved in mitochondrial energy metabolism (Wikipedia). Cardiolipin biosynthesis occurs mainly in the mitochondria, but there also exists an alternative synthesis route for CDP-diacylglycerol that takes place in the endoplasmic reticulum. This second route may supplement this pathway. All membrane-localized enzymes are coloured dark green in the image. First, dihydroxyacetone phosphate (or glycerone phosphate) from glycolysis is used by the cytosolic enzyme glycerol-3-phosphate dehydrogenase [NAD(+)] to synthesize sn-glycerol 3-phosphate. Second, the mitochondrial outer membrane enzyme glycerol-3-phosphate acyltransferase esterifies an acyl-group to the sn-1 position of sn-glycerol 3-phosphate to form 1-acyl-sn-glycerol 3-phosphate (lysophosphatidic acid or LPA). Third, the enzyme 1-acyl-sn-glycerol-3-phosphate acyltransferase converts LPA into phosphatidic acid (PA or 1,2-diacyl-sn-glycerol 3-phosphate) by esterifying an acyl-group to the sn-2 position of the glycerol backbone. PA is then transferred to the inner mitochondrial membrane to continue cardiolipin synthesis. Fourth, magnesium-dependent phosphatidate cytidylyltransferase catalyzes the conversion of PA into CDP-diacylglycerol. Fifth, CDP-diacylglycerol--glycerol-3-phosphate 3-phosphatidyltransferase synthesizes phosphatidylglycerophosphate (PGP). Sixth, phosphatidylglycerophosphatase and protein-tyrosine phosphatase dephosphorylates PGP to form phosphatidylglycerol (PG). Last, cardiolipin synthase catalyzes the synthesis of cardiolipin by transferring a phosphatidyl group from a second CDP-diacylglycerol to PG. It requires a divalent metal cation cofactor.

Reactions among these elements
1. Dihydroxyacetone phosphate + NADH => Glycerol 3-phosphate + NAD; catalysed by Glycerol-3-phosphate dehydrogenase [NAD(+)], cytoplasmic (Gpd1)

Proteins
Glycerol-3-phosphate dehydrogenase [NAD(+)], cytoplasmic (Gpd1, P13707); Glycerol-3-phosphate dehydrogenase [NAD(+)], cytoplasmic (Gpd1, Q5DTS5); 1-Acyl-sn-glycerol-3-phosphate acyltransferase epsilon (Agpat5, Q9D1E8); 1-acyl-sn-glycerol-3-phosphate acyltransferase epsilon (Agpat5, Q8CGN6); Phosphatidate cytidylyltransferase 2 (Cds2, Q99L43); Phosphatidate cytidylyltransferase 2 (Cds2, Q6NSU1); CDP-diacylglycerol--glycerol-3-phosphate 3-phosphatidyltransferase, mitochondrial (Pgs1, Q8BHF7); CDP-diacylglycerol--glycerol-3-phosphate 3-phosphatidyltransferase, mitochondrial (Pgs1, Q8R4R7); Phosphatidylglycerophosphatase and protein-tyrosine phosphatase 1 (Ptpmt1, Q66GT5); Phosphatidylglycerophosphatase and protein-tyrosine phosphatase 1 (Ptpmt1, Q9D622); Glycerol-3-phosphate acyltransferase; Cardiolipin synthase

Genes in the diagram
Gpam, Crls1

Metabolites
Coenzyme A; Cytidine monophosphate; Cytidine triphosphate; Dihydroxyacetone phosphate; Glycerol 3-phosphate; Hydrogen Ion; NAD; NADH; PG(16:0/16:0); Phosphate; Pyrophosphate; Tridecanoyl-CoA; Water